# 2-Acyl-sn-glycero-3-phosphoglycerol (N-C16:0) metabolism (SMP0692376)

Organism: Alloprevotella tannerae ATCC 51259
Category: Metabolite Pathway / Metabolic
Propagated by homology from SMP0653536

## Summary
The metabolism of 1-Acyl-sn-glycero-3-phosphoethanolamine compounds represents a tightly coordinated sequence of biosynthetic and degradative processes that connect lipid metabolism with central carbon pathways such as glycolysis. The pathway typically begins with the formation of glycerol 3-phosphate, generated through the NADPH-dependent reduction of dihydroxyacetone phosphate (DHAP) by glycerol-3-phosphate dehydrogenase, linking the lipid pathway to glycolytic intermediates. This glycerol 3-phosphate then serves as a foundational scaffold for phospholipid biosynthesis. In the first acylation step, glycerol-3-phosphate acyltransferase transfers an acyl group from a corresponding acyl-CoA (such as lauroyl-, myristoyl-, or palmitoyl-CoA) to the sn-1 position, producing a lysophosphatidic acid (LysoPA) species. A second acyl chain, typically unsaturated, is added at the sn-2 position by 1-acylglycerol-3-phosphate O-acyltransferase, forming a fully acylated phosphatidic acid (PA). This PA is then activated by CDP-diglyceride synthetase using cytidine triphosphate (CTP) to yield CDP-diacylglycerol (CDP-DG), a key intermediate in the biosynthesis of phospholipids. Through the action of phosphatidylserine synthase, L-serine is incorporated to form phosphatidylserine (PS), which is subsequently decarboxylated by phosphatidylserine decarboxylase to produce phosphatidylethanolamine (PE). This PE can then undergo N-acylation of its ethanolamine headgroup, catalyzed by phospholipase A1, which transfers an additional acyl group (often saturated) from an acyl-CoA to form 1-Acyl-sn-glycero-3-phosphoethanolamine (N-acyl-PE). At this point, the N-acyl-PE molecule may function as a membrane-associated signaling or structural lipid. However, it can also be routed back into central metabolism. Glycerophosphoryl diester phosphodiesterase hydrolyzes the compound to yield 1-acyl-sn-glycerol 3-phosphate, ethanolamine, and a proton. The liberated ethanolamine is further catabolized by ethanolamine ammonia-lyase, which converts it into acetaldehyde and ammonia. Acetaldehyde is then oxidized by acetaldehyde dehydrogenase in the presence of NAD⁺ and Coenzyme A to form acetyl-CoA, a core metabolic intermediate that feeds directly into the TCA cycle or glycolysis via the acetyl-CoA.